SRR9220757.asm1 (Gibbons-Lab/2021_microbiome_course_data): Alternate Carbon Metabolism
Organism: an organism or community that the file does not name
105 reactions and 90 genes.
The model file names no subsystems; reactions are grouped by the subsystem or pathway that their identifiers have in BiGG, VMH, KEGG or MetaCyc, so a group may be only a fragment of its pathway.

- (S)-Propane-1,2-diol [extracellular space] <=> (S)-Propane-1,2-diol [cytosol]. S-Propane-1,2-diol facilitated transport, encoded by k141_39_84. MetaNetX MNXR94684.
- 1,4-alpha-D-glucan => Maltohexaose in the periplasm. Alpha-amylase (periplasm), encoded by k141_18_180. MetaNetX MNXR95153.
- Arbutin 6-phosphate + H2O => D-Glucose 6-phosphate + Hydroquinone in the cytosol. Arbutin 6-phosphate glucohydrolase (EC 3.2.1.86), encoded by k141_52_186 or k141_52_187 or (k141_52_186 and k141_52_187). MetaNetX MNXR95165.
- D-Glucose 1-phosphate <=> D-Glucose 6-phosphate in the cytosol. Phosphoglucomutase (EC 5.4.2.2, 5.4.2.5, 5.4.2.8), encoded by k141_1_43 or k141_44_21 or k141_52_183 or k141_58_340. KEGG R08639; MetaNetX MNXR102548.
- N-acetylmuramate 6-phosphate + H2O => N-Acetyl-D-glucosamine 6-phosphate + D-Lactate in the cytosol. N-acetylmuramate 6-phosphate hydrolase (EC 4.2.1.126), encoded by k141_58_53. Rhea 26410, 26411; KEGG R08555; MetaNetX MNXR95273.
- N-Acetyl-D-glucosamine 6-phosphate + H2O => Acetate + D-Glucosamine 6-phosphate in the cytosol. N-acetylglucosamine-6-phosphate deacetylase (EC 3.5.1.25), encoded by k141_62_6. Rhea 22936, 22937; KEGG R02059; MetaNetX MNXR95528.
- D-Glucosamine 6-phosphate + H2O => D-Fructose 6-phosphate + Ammonium in the cytosol. Glucosamine-6-phosphate deaminase (EC 3.5.99.6), encoded by k141_49_21. KEGG R00765; MetaNetX MNXR99905.
- Allulose 6-phosphate <=> D-Fructose 6-phosphate in the cytosol. Allulose 6-phosphate epimerase (EC 5.1.3.-), encoded by k141_58_242. KEGG R09031; MetaNetX MNXR95774.
- D-Fructose 6-phosphate + H2O => D-Fructose + Phosphate in the cytosol. D-fructose 6-phosphate phosphatase, encoded by k141_25_78 or k141_45_16. MetaNetX MNXR99077.
- ATP + D-Fructose => ADP + D-Fructose 6-phosphate + H+ in the cytosol. Hexokinase (D-fructose:ATP) (EC 2.7.1.1, 2.7.1.4), encoded by k141_25_33 or k141_39_133 or k141_58_185 or k141_58_289. KEGG R00867; MetaNetX MNXR100614.
- D-Mannose 6-phosphate <=> D-Fructose 6-phosphate in the cytosol. Mannose-6-phosphate isomerase (EC 5.3.1.8), encoded by k141_58_186. KEGG R01819; MetaNetX MNXR101382.
- NAD+ + D-Sorbitol 6-phosphate <=> D-Fructose 6-phosphate + H+ + NADH in the cytosol. Sorbitol-6-phosphate dehydrogenase (EC 1.1.1.140), encoded by k141_18_38 or k141_28_40. Rhea 19837, 19838; KEGG R05607; MetaNetX MNXR104285.
- N-Acetyl-D-mannosamine 6-phosphate <=> N-Acetyl-D-glucosamine 6-phosphate in the cytosol. N-acetylmannosamine 6-phosphate epimerase (EC 5.1.3.9), encoded by k141_58_105. Rhea 25257, 25258; KEGG R02087; MetaNetX MNXR95804.
- Adenosine + H2O => Adenine + D-Ribose in the cytosol. Adenosine hydrolase (EC 3.2.2.1, 3.2.2.7, 3.2.2.8), encoded by k141_25_55. Rhea 18669, 18670; KEGG R01245; MetaNetX MNXR95459.
- ATP + D-Ribose => ADP + H+ + Alpha-D-Ribose 5-phosphate in the cytosol. Ribokinase (EC 2.7.1.15), encoded by k141_58_185 or k141_60_60. MetaNetX MNXR103431.
- Alpha-D-Ribose 1-phosphate <=> Alpha-D-Ribose 5-phosphate in the cytosol. Phosphopentomutase (EC 5.4.2.2, 5.4.2.7), encoded by k141_28_134 or k141_44_21 or k141_52_183 or k141_58_340. MetaNetX MNXR103115.
- H2O + Alpha-D-Ribose 5-phosphate => Phosphate + D-Ribose in the cytosol. Ribose 5-phosphate phosphatase, encoded by k141_25_78 or k141_45_16. MetaNetX MNXR103410.
- Butanol + NAD+ <=> Butanal + H+ + NADH in the cytosol. Alcohol dehydrogenase (butanol) (EC 1.1.1.-), encoded by k141_1_88. Rhea 33199, 33200; KEGG R03544; MetaNetX MNXR95728.
- Butanal + H2O + NAD+ => Butyrate (n-C4:0) + 2 H+ + NADH in the cytosol. Aldehyde dehydrogenase (butanal, NAD), encoded by k141_39_96. MetaNetX MNXR95755.
- H2O + NAD+ + Phenylacetaldehyde <=> 2 H+ + NADH + Phenylacetic acid in the cytosol. Aldehyde dehydrogenase (phenylacetaldehyde, NAD) (EC 1.2.1.39, 1.2.1.5), encoded by k141_39_96. Rhea 21392, 21393; KEGG R02536; MetaNetX MNXR95743.
- ATP + CoA + Phenylacetic acid => AMP + Phenylacetyl-CoA + Diphosphate in the cytosol. Phenylacetate-CoA ligase (EC 6.2.1.30), no gene assigned. Rhea 20956, 20957; KEGG R02539; MetaNetX MNXR102315.
- D-Allose + ATP => ADP + D-Allose 6-phosphate + H+ in the cytosol. Allose kinase (EC 2.7.1.55), no gene assigned. KEGG R03576; MetaNetX MNXR95765.
- D-Allose 6-phosphate <=> Allulose 6-phosphate in the cytosol. Allose 6-phosphate isomerase (EC 5.3.1.6), encoded by k141_52_43. Rhea 28430, 28431; KEGG R09030; MetaNetX MNXR95766.
- Allantoate + 2 H2O + 2 H+ => CO2 + 2 Ammonium + (-)-Ureidoglycolate in the cytosol. Allantoate amidohydrolase (EC 3.5.3.9), no gene assigned. Rhea 32279, 32280; MetaNetX MNXR95768.
- N-Acetyl-D-mannosamine + ATP => N-Acetyl-D-mannosamine 6-phosphate + ADP + H+ in the cytosol. N-acetyl-D-mannosamine kinase (EC 2.7.1.60), encoded by k141_25_33 or k141_55_84. Rhea 25253, 25254; KEGG R02705; MetaNetX MNXR95805.
- D Arabinose <=> D-Ribulose in the cytosol. L-fucose isomerase (EC 5.3.1.3), encoded by k141_58_239. Rhea 13849, 13850; KEGG R01577; MetaNetX MNXR95909.
- L-Arginine + H2O => L-Citrulline + Ammonium in the cytosol. Arginine deiminase (EC 3.5.3.6), encoded by k141_55_61. Rhea 19597, 19598; KEGG R00552; MetaNetX MNXR95941.
- L-ascorbate-6-phosphate + H2O => 3-keto-L-gulonate-6-phosphate + H+ in the cytosol. L-ascorbate 6-phosphate lactonase (EC 3.1.1.-), encoded by k141_62_8. Rhea 28803, 28804; KEGG R07677; MetaNetX MNXR138067.
- 3-keto-L-gulonate-6-phosphate + H+ => CO2 + L-Xylulose 5-phosphate in the cytosol. 3-keto-L-gulonate 6-phosphate decarboxylase (EC 4.1.1.85), encoded by k141_62_12. Rhea 14353, 14354; KEGG R07125; MetaNetX MNXR100935.
- L-Xylulose 5-phosphate => L-Ribulose 5-phosphate in the cytosol. L-xylulose 5-phosphate 3-epimerase (EC 5.-.-.-, 5.1.3.22), encoded by k141_62_13. Rhea 18497, 18498; KEGG R03244; MetaNetX MNXR105224.
- L-Ribulose 5-phosphate <=> D-Xylulose 5-phosphate in the cytosol. L-ribulose-phosphate 4-epimerase (EC 5.1.3.4), encoded by k141_10_114 or k141_62_14. Rhea 22368, 22369; KEGG R05850; MetaNetX MNXR103434.
- 6-Phospho-beta-D-glucosyl-(1,4)-D-glucose + H2O => D-Glucose 6-phosphate + D-Glucose in the cytosol. 6-phospho-beta-glucosidase, encoded by k141_36_81 or k141_52_186 or k141_52_187. MetaNetX MNXR96242.
- Cytidine + H2O => Cytosine + D-Ribose in the cytosol. Cytidine hydrolase (EC 3.2.2.3, 3.2.2.8), encoded by k141_25_55. Rhea 27958, 27959; KEGG R02137; MetaNetX MNXR97040.
- 2,3-diaminopropionate + H2O + H+ => 2 Ammonium + Pyruvate in the cytosol. 2,3-diaminopropionate amonnia lyase (EC 4.3.1.15), no gene assigned. Rhea 22084, 22085; KEGG R00195; MetaNetX MNXR97138.
- Diacetylchitobiose-6-phosphate + H2O => N-Acetyl-D-glucosamine 6-phosphate + N-Acetyl-D-glucosamine in the cytosol. Diacetylchitobiose-6-phosphate hydrolase, encoded by k141_52_187. MetaNetX MNXR96671.
- Dihydroxyacetone + Phosphoenolpyruvate => Dihydroxyacetone phosphate + Pyruvate in the cytosol. Dihydroxyacetone phosphotransferase (EC 2.7.1.121), encoded by (k141_1_53 and k141_1_54) or (k141_1_53 and k141_1_54 and k141_34_145 and k141_34_146) or (k141_1_53 and k141_1_54 and k141_1_55 and k141_34_145 and k141_34_146). Rhea 18381, 18382; KEGG R01012; MetaNetX MNXR97364.
- L-Fuculose 1-phosphate <=> Dihydroxyacetone phosphate + L-Lactaldehyde in the cytosol. L-fuculose 1-phosphate aldolase (EC 4.1.2.17), encoded by k141_58_240. Rhea 12933, 12934; KEGG R02262; MetaNetX MNXR99470.
- Glycerol 3-phosphate + NADP+ <=> Dihydroxyacetone phosphate + H+ + NADPH in the cytosol. Glycerol-3-phosphate dehydrogenase (NADP) (EC 1.1.1.94), encoded by k141_25_7 or k141_36_32. Rhea 11096, 11097; KEGG R00844; MetaNetX MNXR99877.
- L-Rhamnulose 1-phosphate <=> Dihydroxyacetone phosphate + L-Lactaldehyde in the cytosol. Rhamnulose-1-phosphate aldolase (EC 4.1.2.19), encoded by k141_58_238. Rhea 19689, 19690; KEGG R02263; MetaNetX MNXR104043.
- D-Tagatose 1,6-biphosphate <=> Dihydroxyacetone phosphate + Glyceraldehyde 3-phosphate in the cytosol. Tagatose-bisphosphate aldolase (EC 4.1.2.40), encoded by k141_25_153 or k141_28_117 or k141_58_124. Rhea 22948, 22949; KEGG R01069; MetaNetX MNXR104798.
- Glyceraldehyde 3-phosphate + H2O => D-Glyceraldehyde + Phosphate in the cytosol. Glyceraldehyde-3-phosphate phosphatase, encoded by k141_45_16.
- D-Glyceraldehyde + H+ + NADH <=> Glycerol + NAD+ in the cytosol. Alcohol dehydrogenase (glycerol) (EC 1.1.1.21, 1.1.1.72), encoded by k141_1_122 or k141_1_88 or k141_58_16. Rhea 30027, 30028; KEGG R01036; MetaNetX MNXR95709.
- ATP + Glycerol => ADP + Glycerol 3-phosphate + H+ in the cytosol. Glycerol kinase (EC 2.7.1.30), encoded by k141_10_27 or k141_39_82. Rhea 21644, 21645; KEGG R00847; MetaNetX MNXR100348.
- Glycerol 3-phosphate + H2O => Glycerol + Phosphate in the cytosol. Glycerol-3-phosphatase (EC 3.1.3.2, 3.1.3.21), encoded by k141_36_8. KEGG R00841; MetaNetX MNXR99894.
- H2O + L-Lactaldehyde + NAD+ => 2 H+ + L-Lactate + NADH in the cytosol. Lactaldehyde dehydrogenase (EC 1.2.1.22), encoded by k141_39_96. Rhea 14277, 14278; KEGG R01446; MetaNetX MNXR101018.
- ATP + Deoxyribose => 2-Deoxy-D-ribose 5-phosphate + ADP + H+ in the cytosol. Deoxyribokinase (EC 2.7.1.15), encoded by k141_58_185 or k141_60_60. KEGG R02750; MetaNetX MNXR97781.
- 2-Deoxy-D-ribose 5-phosphate => Acetaldehyde + Glyceraldehyde 3-phosphate in the cytosol. Deoxyribose-phosphate aldolase (EC 4.1.2.4), encoded by k141_28_140. Rhea 12821, 12822; KEGG R01066; MetaNetX MNXR97787.
- Acetaldehyde + H2O + NAD+ => Acetate + 2 H+ + NADH in the cytosol. Aldehyde dehydrogenase (acetaldehyde, NAD) (EC 1.2.1.3, 1.2.1.5), encoded by k141_39_96. Rhea 25294, 25295; KEGG R00710; MetaNetX MNXR95749.
- Acetaldehyde + H2O + NADP+ => Acetate + 2 H+ + NADPH in the cytosol. Aldehyde dehydrogenase (acetaldehyde, NADP) (EC 1.2.1.-, 1.2.1.4, 1.2.1.5), encoded by k141_18_228 or k141_39_96. Rhea 25298, 25299; KEGG R00711; MetaNetX MNXR95750.
- 2-Deoxy-D-ribose 1-phosphate <=> 2-Deoxy-D-ribose 5-phosphate in the cytosol. Phosphopentomutase 2 (deoxyribose) (EC 5.4.2.7), encoded by k141_28_134. Rhea 25205, 25206; KEGG R02749; MetaNetX MNXR103116.
- D-Fructose 1-phosphate + H2O => D-Fructose + Phosphate in the cytosol. D-fructose 1-phosphate phosphatase, encoded by k141_25_78 or k141_45_16.
- L-Fucose <=> L-fuculose in the cytosol. L-fucose isomerase (EC 5.3.1.3), encoded by k141_58_239. MetaNetX MNXR99468.
- ATP + L-fuculose => ADP + L-Fuculose 1-phosphate + H+ in the cytosol. L-fuculokinase (EC 2.7.1.51), no gene assigned. Rhea 12376, 12377; KEGG R03241; MetaNetX MNXR99469.
- H2O + Sucrose 6-phosphate => D-Fructose + D-Glucose 6-phosphate in the cytosol. Beta-fructofuranosidase (EC 3.2.1.26), encoded by k141_60_9. KEGG R03921; MetaNetX MNXR99590.
- ATP + D-Fructose 1-phosphate => ADP + D-Fructose 1,6-bisphosphate + H+ in the cytosol. Fructose-1-phosphate kinase (EC 2.7.1.56), encoded by k141_58_123 or k141_58_325 or k141_60_60. Rhea 14213, 14214; MetaNetX MNXR99652.
- H2O + Melibiose => D-Galactose + D-Glucose in the cytosol. A-galactosidase (melibiose) (EC 3.2.1.22), encoded by k141_18_180 or k141_58_303. MetaNetX MNXR138470.
- ATP + D-Galactose <=> ADP + Alpha-D-Galactose 1-phosphate + H+ in the cytosol. Galactokinase (EC 2.7.1.6), encoded by k141_1_83 or k141_44_42. Rhea 13553, 13554; KEGG R01092; MetaNetX MNXR99985.
- Gamma-glutamyl-gamma aminobutyric acid + H2O => 4-Aminobutanoate + L-Glutamate in the cytosol. Gamma-glutamyl-gamma-aminobutyric acid hydrolase (EC 3.5.1.94), encoded by k141_25_92. Rhea 19737, 19738; KEGG R07419; MetaNetX MNXR100114.
- ATP + L-Glutamate + Putrescine => ADP + Gamma-glutamyl-putrescine + H+ + Phosphate in the cytosol. Gamma glutamyl putrescine synthase (EC 6.3.1.11), encoded by k141_25_164. MetaNetX MNXR100132.
- Gamma-glutamyl-putrescine + H2O + O2 => Gamma-glutamyl-gamma-butyraldehyde + Hydrogen peroxide + Ammonium in the cytosol. Gamma glutamyl putrescine oxidase, no gene assigned. MetaNetX MNXR100131.
- Galactitol 1-phosphate + NAD+ <=> H+ + NADH + D-Tagatose 6-phosphate in the cytosol. Galactitol-1-phosphate dehydrogenase (EC 1.1.1.251), encoded by k141_60_83. KEGG R05571; MetaNetX MNXR100275.
- ATP + D-Tagatose 6-phosphate => ADP + H+ + D-Tagatose 1,6-biphosphate in the cytosol. Phosphofructokinase (EC 2.7.1.11, 2.7.1.144, 2.7.1.56), encoded by k141_34_189 or k141_58_123 or k141_58_325. Rhea 12420, 12421; KEGG R03236; MetaNetX MNXR102509.
- (3S)-3-Hydroxyadipyl-CoA + NAD+ <=> H+ + NADH + 3-Oxoadipyl-CoA in the cytosol. 3-hydroxyadipyl-CoA dehydrogenase (NAD+) (EC 1.1.1.157, 1.1.1.35), no gene assigned. Rhea 34851, 34852; KEGG R06941; MetaNetX MNXR100555.
- H+ + Hydroxypyruvate + NADH => (R)-Glycerate + NAD+ in the cytosol. Hydroxypyruvate reductase (NADH) (EC 1.1.1.26, 1.1.1.29, 1.1.1.81), encoded by k141_10_123 or k141_18_121 or k141_34_117 or k141_60_82. Rhea 17905, 17906; KEGG R01388; MetaNetX MNXR100325.
- 2-Hydroxy-3-oxopropanoate + H+ + NADH <=> (R)-Glycerate + NAD+ in the cytosol. Tartronate semialdehyde reductase (EC 1.1.1.60), encoded by k141_34_149. Rhea 18845, 18846; KEGG R01745; MetaNetX MNXR100682.
- Myo-Inositol + O2 <=> D-Glucuronate + H2O + H+ in the cytosol. Myo-Inositol:oxygen oxidoreductase (EC 1.13.99.1), no gene assigned. Rhea 23696, 23697; KEGG R01184; MetaNetX MNXR100839.
- D-Glucuronate <=> D-Fructuronate in the cytosol. Glucuronate isomerase (D-glucuronate) (EC 5.3.1.12), no gene assigned. Rhea 13049, 13050; KEGG R01482; MetaNetX MNXR100468.
- D-Mannonate + NAD+ <=> D-Fructuronate + H+ + NADH in the cytosol. Mannonate oxidoreductase (EC 1.1.1.57), no gene assigned. Rhea 15729, 15730; KEGG R02454; MetaNetX MNXR101389.
- H2O + Lactose => D-Galactose + D-Glucose in the cytosol. B-galactosidase (EC 3.2.1.108, 3.2.1.23), encoded by k141_58_291 or k141_58_302. Rhea 10076, 10077; KEGG R01100, R06114; MetaNetX MNXR101000.
- H2O + Lactose => D-Galactose + D-Glucose in the periplasm. B-galactosidase (EC 3.2.1.108, 3.2.1.23), encoded by k141_58_291. Rhea 10076, 10077; KEGG R01100, R06114; MetaNetX MNXR101000.
- H2O + 2(alpha-D-Mannosyl-6-phosphate)-D-glycerate => (R)-Glycerate + D-Mannose 6-phosphate in the cytosol. 2-O-alpha-mannosyl-6-phosphate-D-glycerate hydrolase (EC 3.2.1.170), encoded by k141_39_132. KEGG R09645; MetaNetX MNXR101397.
- H2O + D-Mannose 6-phosphate => D-Mannose + Phosphate in the cytosol. Mannose 6-phosphate phosphatase, encoded by k141_25_78 or k141_45_16. Rhea 28554, 28555; MetaNetX MNXR101671.
- ATP + D-Mannose => ADP + H+ + D-Mannose 6-phosphate in the cytosol. Hexokinase (D-mannose:ATP) (EC 2.7.1.1, 2.7.1.7), encoded by k141_25_33. Rhea 11028, 11029; KEGG R01326; MetaNetX MNXR95795.
- D-Mannose 1-phosphate <=> D-Mannose 6-phosphate in the cytosol. Phosphomannomutase (EC 5.4.2.8), encoded by k141_44_21 or k141_52_183 or k141_58_340. Rhea 11140, 11141; KEGG R01818; MetaNetX MNXR101729.
- H2O + Maltoheptaose => D-Glucose + Maltohexaose in the cytosol. Maltodextrin glucosidase (maltoheptaose) (EC 3.2.1.20), encoded by k141_18_180 or k141_39_68. MetaNetX MNXR101623.
- H2O + Maltohexaose => D-Glucose + Maltopentaose in the cytosol. Maltodextrin glucosidase (maltohexaose) (EC 3.2.1.20), encoded by k141_18_180 or k141_39_68. MetaNetX MNXR101622.
- H2O + Maltopentaose => D-Glucose + Maltotetraose in the cytosol. Maltodextrin glucosidase (maltopentaose) (EC 3.2.1.20, 3.2.1.74), encoded by k141_18_180 or k141_39_68. MetaNetX MNXR101621.
- H2O + Maltotetraose => D-Glucose + Maltotriose in the cytosol. Maltodextrin glucosidase (maltotetraose), encoded by k141_18_180 or k141_39_68. MetaNetX MNXR101620.
- H2O + Maltotriose => D-Glucose + Maltose in the cytosol. Maltodextrin glucosidase (maltotriose) (EC 3.2.1.20), encoded by k141_18_180 or k141_39_68. MetaNetX MNXR101619.
- Trehalose <=> Maltose in the cytosol. Maltose trehalose isomerase (EC 5.4.99.16), encoded by k141_1_15 or k141_39_68. Rhea 15145, 15146; KEGG R01557, R06218; MetaNetX MNXR101757.
- D-Mannonate => 2-Dehydro-3-deoxy-D-gluconate + H2O in the cytosol. D-mannonate hydrolyase (EC 4.2.1.8), no gene assigned. Rhea 20097, 20098; KEGG R05606; MetaNetX MNXR138624.
- 2-Dehydro-3-deoxy-D-gluconate + ATP => 2-Dehydro-3-deoxy-D-gluconate 6-phosphate + ADP + H+ in the cytosol. 2-dehydro-3-deoxygluconokinase (EC 2.7.1.178, 2.7.1.45), encoded by k141_58_91. Rhea 14797, 14798; KEGG R01541; MetaNetX MNXR138209.
- 2-Oxobutanoate + CoA => Formate + Propanoyl-CoA in the cytosol. 2-Oxobutanoate formate lyase (EC 2.3.1.54), encoded by k141_15_49 or k141_15_50 or (k141_15_49 and k141_15_50). Rhea 28054, 28055; KEGG R06987; MetaNetX MNXR102135.
- NADP+ + Propanoyl-CoA <=> H+ + NADPH + Propenoyl-CoA in the cytosol. Propanoyl-CoA:NADP+ 2-oxidoreductase (EC 1.3.1.-, 1.3.1.84), encoded by k141_58_16. Rhea 26454, 26455; KEGG R00919; MetaNetX MNXR102415.
- Phosphate + Propanoyl-CoA => CoA + Propanoyl phosphate in the cytosol. Phosphate acetyltransferase (EC 2.3.1.222, 2.3.1.8), encoded by k141_58_34. Rhea 28046, 28047; KEGG R00921; MetaNetX MNXR102416.
- ADP + Propanoyl phosphate <=> ATP + Propionate (n-C3:0) in the cytosol. Propionate kinase (EC 2.7.2.15), encoded by k141_37_3. MetaNetX MNXR95897.
- Propanoyl-CoA + Succinate => Propionate (n-C3:0) + Succinyl-CoA in the cytosol. Propanoyl-CoA: succinate CoA-transferase (EC 2.8.3.1), no gene assigned. MetaNetX MNXR103103.
- 2-Phosphoglycolate + H2O => Glycolate + Phosphate in the cytosol. Phosphoglycolate phosphatase (EC 3.1.3.18), encoded by k141_1_43 or k141_36_8 or k141_45_16. Rhea 14369, 14370; KEGG R01334; MetaNetX MNXR102543.
- Glycolate + Ubiquinone-8 => Glyoxylate + Ubiquinol-8 in the cytosol. Glycolate oxidase, encoded by k141_25_107. MetaNetX MNXR100339.
- Glycolate + Menaquinone 8 => Glyoxylate + Menaquinol 8 in the cytosol. Glycolate oxidase, encoded by k141_25_107. MetaNetX MNXR100340.
- 2-Demethylmenaquinone 8 + Glycolate => 2-Demethylmenaquinol 8 + Glyoxylate in the cytosol. Glycolate oxidase, encoded by k141_25_107. MetaNetX MNXR100341.
- H+ + D-Lactaldehyde + NADPH => (R)-Propane-1,2-diol + NADP+ in the cytosol. Propane-1,2-diol:NADP+ 1-oxidoreductase (EC 1.1.1), encoded by k141_55_47 or k141_60_42. MetaNetX MNXR103108.
- L-Rhamnose <=> L-Rhamnulose in the cytosol. L-rhamnose isomerase (EC 5.3.1.14), no gene assigned. Rhea 23160, 23161; KEGG R02437; MetaNetX MNXR104038.
- ATP + L-Rhamnulose => ADP + H+ + L-Rhamnulose 1-phosphate in the cytosol. Rhamnulokinase (EC 2.7.1.5), encoded by k141_58_238. Rhea 20117, 20118; KEGG R03014; MetaNetX MNXR104039.
- H2O + D-Ribulose 5-phosphate => Phosphate + D-Ribulose in the cytosol. Ribulose-5-Phosphate Phosphatase, encoded by k141_45_16.
- H2O + Sucrose => D-Fructose + D-Glucose in the cytosol. Sucrose hydrolyzing enzyme (EC 2.4.1.10, 2.4.1.4, 2.4.1.9, 3.2.1.10, 3.2.1.20, 3.2.1.26, 3.2.1.48), encoded by k141_18_136 or k141_39_68 or k141_60_9. KEGG R00801, R06087; MetaNetX MNXR104638.
- H2O + Alpha,alpha'-Trehalose 6-phosphate => D-Glucose 6-phosphate + D-Glucose in the cytosol. Trehalose-6-phosphate hydrolase (EC 3.2.1.122, 3.2.1.93), encoded by k141_1_15 or k141_39_68. Rhea 23008, 23009; KEGG R00837, R06113; MetaNetX MNXR104925.
- H2O + UDP-N-acetyl-D-glucosamine => N-Acetyl-D-glucosamine 1-phosphate + 2 H+ + UMP in the periplasm. UDP-N-acetyl-D-glucosamine pyrophosphohydrolase (periplasm) (EC 3.6.1.45), encoded by k141_58_79. MetaNetX MNXR105020.
- N-Acetyl-D-glucosamine 1-phosphate + H2O => N-Acetyl-D-glucosamine + Phosphate in the periplasm. N-acetyl-D-glucosamine 1-phosphatase (periplasm) (EC 3.1.3.10), no gene assigned. MetaNetX MNXR95245.
- UDPglucose <=> UDPgalactose in the cytosol. UDPglucose 4-epimerase (EC 5.1.3.2), encoded by k141_34_108 or k141_52_166 or k141_55_78. Rhea 22168, 22169; KEGG R00291; MetaNetX MNXR143428.
- H2O + Uridine => D-Ribose + Uracil in the cytosol. Uridine hydrolase (EC 3.2.2.3), encoded by k141_25_55. Rhea 15577, 15578; KEGG R01080; MetaNetX MNXR105161.
- ATP + D-Xylulose => ADP + H+ + D-Xylulose 5-phosphate in the cytosol. Xylulokinase (EC 2.7.1.17), encoded by k141_10_27. Rhea 10964, 10965; KEGG R01639; MetaNetX MNXR105255.
- 5-Dehydro-D-gluconate + H+ + NADPH => D-Gluconate + NADP+ in the cytosol. 5-dehydro-D-gluconate reductase (EC 1.1.1.69), encoded by k141_55_36. Rhea 23936, 23937; KEGG R01740; MetaNetX MNXR95065.
- D-Gluconate + NAD+ <=> 5-Dehydro-D-gluconate + H+ + NADH in the cytosol. 5-keto-D-gluconate 5-reductase, encoded by k141_55_36.
- ATP + D-Gluconate => 6-Phospho-D-gluconate + ADP + H+ in the cytosol. Gluconokinase (EC 2.7.1.12), encoded by k141_10_27. Rhea 19433, 19434; KEGG R01737; MetaNetX MNXR100390.